Cardiolipin Biosynthesis CL(8:0/11:0/a-15:0/23:0) (SMP0305625)

Organism: Mus musculus
Category: Metabolite Pathway / Metabolic

Description
Cardiolipin (CL) is an important component of the inner mitochondrial membrane where it constitutes about 20% of the total lipid composition. It is essential for the optimal function of numerous enzymes that are involved in mitochondrial energy metabolism (Wikipedia). Cardiolipin biosynthesis occurs mainly in the mitochondria, but there also exists an alternative synthesis route for CDP-diacylglycerol that takes place in the endoplasmic reticulum. This second route may supplement this pathway. All membrane-localized enzymes are coloured dark green in the image. First, dihydroxyacetone phosphate (or glycerone phosphate) from glycolysis is used by the cytosolic enzyme glycerol-3-phosphate dehydrogenase [NAD(+)] to synthesize sn-glycerol 3-phosphate. Second, the mitochondrial outer membrane enzyme glycerol-3-phosphate acyltransferase esterifies an acyl-group to the sn-1 position of sn-glycerol 3-phosphate to form 1-acyl-sn-glycerol 3-phosphate (lysophosphatidic acid or LPA). Third, the enzyme 1-acyl-sn-glycerol-3-phosphate acyltransferase converts LPA into phosphatidic acid (PA or 1,2-diacyl-sn-glycerol 3-phosphate) by esterifying an acyl-group to the sn-2 position of the glycerol backbone. PA is then transferred to the inner mitochondrial membrane to continue cardiolipin synthesis. Fourth, magnesium-dependent phosphatidate cytidylyltransferase catalyzes the conversion of PA into CDP-diacylglycerol. Fifth, CDP-diacylglycerol--glycerol-3-phosphate 3-phosphatidyltransferase synthesizes phosphatidylglycerophosphate (PGP). Sixth, phosphatidylglycerophosphatase and protein-tyrosine phosphatase dephosphorylates PGP to form phosphatidylglycerol (PG). Last, cardiolipin synthase catalyzes the synthesis of cardiolipin by transferring a phosphatidyl group from a second CDP-diacylglycerol to PG. It requires a divalent metal cation cofactor.

References
PMID 3027100, PMID 3755721, PMID 3015943, PMID 1721057, PMID 16682971, PMID 16141072